Cardiolipin Biosynthesis CL(a-13:0/i-15:0/a-21:0/i-12:0) (SMP0046300, PW047206)

Organism: Homo sapiens
Category: Disease

Summary:
Cardiolipin (CL) is an important component of the inner mitochondrial membrane where it constitutes about 20% of the total lipid composition. It is essential for the optimal function of numerous enzymes that are involved in mitochondrial energy metabolism. (Wikipedia) Cardiolipin biosynthesis occurs mainly in the mitochondria, but there also exists an alternative synthesis route for CDP-diacylglycerol that takes place in the endoplasmic reticulum. This second route may supplement this pathway. All membrane-localized enzymes are coloured dark green in the image. First, dihydroxyacetone phosphate (or glycerone phosphate) from glycolysis is used by the cytosolic enzyme glycerol-3-phosphate dehydrogenase [NAD(+)] to synthesize sn-glycerol 3-phosphate. Second, the mitochondrial outer membrane enzyme glycerol-3-phosphate acyltransferase esterifies an acyl-group to the sn-1 position of sn-glycerol 3-phosphate to form 1-acyl-sn-glycerol 3-phosphate (lysophosphatidic acid or LPA). Third, the enzyme 1-acyl-sn-glycerol-3-phosphate acyltransferase converts LPA into phosphatidic acid (PA or 1,2-diacyl-sn-glycerol 3-phosphate) by esterifying an acyl-group to the sn-2 position of the glycerol backbone. PA is then transferred to the inner mitochondrial membrane to continue cardiolipin synthesis. Fourth, magnesium-dependent phosphatidate cytidylyltransferase catalyzes the conversion of PA into CDP-diacylglycerol. Fifth, CDP-diacylglycerol--glycerol-3-phosphate 3-phosphatidyltransferase synthesizes phosphatidylglycerophosphate (PGP). Sixth, phosphatidylglycerophosphatase and protein-tyrosine phosphatase dephosphorylates PGP to form phosphatidylglycerol (PG). Last, cardiolipin synthase catalyzes the synthesis of cardiolipin by transferring a phosphatidyl group from a second CDP-diacylglycerol to PG. It requires a divalent metal cation cofactor. Newly synthesized cardiolipins undergo remodeling, a process carried out by the enzyme tafazzin. A mutated tafazzin gene disrupts this post-synthetic remodeling and causes Barth syndrome (BTHS), an X-linked human disease (PMID: 16973164). BTHS patients seem to lack acyl specificity and consequently, many potential cardiolipin species can exist (PMID: 16226238).

Reactions and transport:
1. NADH + Dihydroxyacetone phosphate + Hydrogen Ion => NAD + Glycerol 3-phosphate; catalysed by Glycerol-3-phosphate dehydrogenase [NAD(+)], cytoplasmic (GPD1)
2. Anteisotridecanoyl-CoA + Glycerol 3-phosphate => Coenzyme A + LPA(a-13:0/0:0); catalysed by Glycerol-3-phosphate acyltransferase 1, mitochondrial (GPAM)
3. Isopentadecanoyl-CoA + LPA(a-13:0/0:0) => Coenzyme A + PA(a-13:0/i-15:0); catalysed by 1-acyl-sn-glycerol-3-phosphate acyltransferase epsilon (AGPAT5)
4. Cytidine triphosphate + PA(a-13:0/i-15:0) => CDP-DG(a-13:0/i-15:0) + Pyrophosphate; catalysed by Phosphatidate cytidylyltransferase 2 (CDS2); EC 2.7.7.41
5. CDP-DG(a-13:0/i-15:0) + Glycerol 3-phosphate => Cytidine monophosphate + PGP(a-13:0/i-15:0); catalysed by CDP-diacylglycerol--glycerol-3-phosphate 3-phosphatidyltransferase, mitochondrial (PGS1); EC 2.7.8.5
6. Water + PGP(a-13:0/i-15:0) => PG(a-13:0/i-15:0) + Phosphate; catalysed by Phosphatidylglycerophosphatase and protein-tyrosine phosphatase 1 (PTPMT1)
7. CDP-DG(a-21:0/i-12:0) + PG(a-13:0/i-15:0) => Cytidine monophosphate + CL(a-13:0/i-15:0/a-21:0/i-12:0); catalysed by Cardiolipin synthase (CRLS1)

Linked pathways:
Glycolysis via Dihydroxyacetone phosphate

Proteins:
Phosphatidate cytidylyltransferase 2 (CDS2, O95674); Cardiolipin synthase (CRLS1, Q9UJA2); CDP-diacylglycerol--glycerol-3-phosphate 3-phosphatidyltransferase, mitochondrial (PGS1, Q32NB8); Glycerol-3-phosphate acyltransferase 1, mitochondrial (GPAM, Q9HCL2); Glycerol-3-phosphate dehydrogenase [NAD(+)], cytoplasmic (GPD1, P21695); Phosphatidylglycerophosphatase and protein-tyrosine phosphatase 1 (PTPMT1, Q8WUK0); 1-acyl-sn-glycerol-3-phosphate acyltransferase epsilon (AGPAT5, Q9NUQ2)

Metabolites:
Anteisotridecanoyl-CoA; CDP-DG(a-13:0/i-15:0); CDP-DG(a-21:0/i-12:0); CL(a-13:0/i-15:0/a-21:0/i-12:0); Coenzyme A; Cytidine monophosphate; Cytidine triphosphate; Dihydroxyacetone phosphate; Glycerol 3-phosphate; Hydrogen Ion; Isopentadecanoyl-CoA; LPA(a-13:0/0:0); NAD; NADH; PA(a-13:0/i-15:0); PG(a-13:0/i-15:0); PGP(a-13:0/i-15:0); Phosphate; Pyrophosphate; Water

References:
PMID 16678169, PMID 21173190, PMID 22409430, PMID 18238778, PMID 16460752, PMID 24549054, PMID 7772607, PMID 14702039, PMID 17974005